AGORA2 Bacillus cereus AND1407: Nitrogen metabolism
Organism: Bacillus cereus AND1407
3 reactions and 3 genes.

1. NADH:hydroxylamine oxidoreductase (HAMNOR)
   H2O + NAD+ + Ammonium ⇌ 2 H+ + Hydroxylamine + NADH  (cytosol)
   Genes: IC5_RS19085 or WP_002080697.1

2. nitric oxide dioxygenase (NODOx), EC 1.14.12.17
   NADH + 2 Nitric oxide + 2 O2 → H+ + NAD+ + 2 Nitrate  (cytosol)
   Genes: 1053166.3.600_87.peg

3. nitric oxide dioxygenase (NODOy), EC 1.14.12.17
   NADPH + 2 Nitric oxide + 2 O2 → H+ + NADP+ + 2 Nitrate  (cytosol)
   Genes: 1053166.3.600_87.peg

Genes: IC5_RS19085, WP_002080697.1, 1053166.3.600_87.peg